Path2Models BMID000000140881: Tetracycline biosynthesis
Organism: Ilyobacter polytropus (strain DSM 2926 / CuHBu1)
1 reaction and 4 genes.
The model assigns no subsystems; reactions are grouped by the KEGG pathway of their KEGG reaction, so a group may be only a fragment of its pathway. Arrows are two-way because the pipeline did not curate directions.

reaction | equation | compartment | EC | gene rule | PMID
MNXR358_i: Acetyl-CoA:carbon-dioxide ligase (ADP-forming) | H(+) + malonyl-CoA(5-) + ADP + phosphate <=> acetyl-CoA(4-) + ATP + bicarbonate | intracellular | 6.4.1.2 | Ilyop_0401 or Ilyop_0402 or Ilyop_0678 or Ilyop_1470 | -

Genes: Ilyop_0401, Ilyop_0402, Ilyop_0678, Ilyop_1470